# Metabolic pathways - Candidatus Doolittlea endobia (part 1 of 2)
KEGG pathway den01100
Organism: Candidatus Doolittlea endobia (Prokaryotes > Bacteria > Enterobacteria > Doolittlea)
Derived from the reference map by orthology, which does not show that the pathway is active here.
Class: Pathway map

Fatty acid biosynthesis, elongation (module M00083, complete in this genome)
Step 1: Acetyl-[acyl-carrier protein] + Malonyl-[acyl-carrier protein] <=> Acetoacetyl-[acp]. Acetyl-[acyl-carrier protein] + Malonyl-[acyl-carrier protein] <=> Acetoacetyl-[acp] + CO2 + Acyl-carrier protein (R04355, EC 2.3.1.41). Catalysed by 3-oxoacyl-[acyl-carrier-protein] synthase I: fabB (MHIR_DE00628).
Step 2: Acetoacetyl-[acp] <=> (3R)-3-Hydroxybutanoyl-[acyl-carrier protein]. (3R)-3-Hydroxybutanoyl-[acyl-carrier protein] + NADP+ <=> Acetoacetyl-[acp] + NADPH + H+ (R04533, EC 1.1.1.100). Catalysed by 3-oxoacyl-[acyl-carrier protein] reductase: fabG (MHIR_DE00219).
Step 3: (3R)-3-Hydroxybutanoyl-[acyl-carrier protein] <=> But-2-enoyl-[acyl-carrier protein]. (3R)-3-Hydroxybutanoyl-[acyl-carrier protein] <=> But-2-enoyl-[acyl-carrier protein] + H2O (R04428, EC 4.2.1.59). Catalysed by 3-hydroxyacyl-[acyl-carrier protein] dehydratase / trans-2-decenoyl-[acyl-carrier protein] isomerase: fabA (MHIR_DE00340); 3-hydroxyacyl-[acyl-carrier-protein] dehydratase: fabZ (MHIR_DE00700).
Step 4: But-2-enoyl-[acyl-carrier protein] <=> Butyryl-[acp]. Butyryl-[acp] + NAD+ <=> But-2-enoyl-[acyl-carrier protein] + NADH + H+ (R04429, EC 1.3.1.9). Catalysed by enoyl-[acyl-carrier protein] reductase I: fabI (MHIR_DE00008). Alternatively: Butyryl-[acp] + NADP+ <=> But-2-enoyl-[acyl-carrier protein] + NADPH + H+ (R04430, EC 1.3.1.10). Catalysed by enoyl-[acyl-carrier protein] reductase I: fabI.
Step 5: Butyryl-[acp] + Malonyl-[acyl-carrier protein] <=> 3-Oxohexanoyl-[acp]. Butyryl-[acp] + Malonyl-[acyl-carrier protein] <=> 3-Oxohexanoyl-[acp] + CO2 + Acyl-carrier protein (R04952, EC 2.3.1.41). Catalysed by 3-oxoacyl-[acyl-carrier-protein] synthase I: fabB.
Step 6: 3-Oxohexanoyl-[acp] <=> (3R)-3-Hydroxyhexanoyl-[acyl-carrier protein]. (3R)-3-Hydroxyhexanoyl-[acyl-carrier protein] + NADP+ <=> 3-Oxohexanoyl-[acp] + NADPH + H+ (R04953, EC 1.1.1.100). Catalysed by 3-oxoacyl-[acyl-carrier protein] reductase: fabG.
Step 7: (3R)-3-Hydroxyhexanoyl-[acyl-carrier protein] <=> trans-Hex-2-enoyl-[acp]. (3R)-3-Hydroxyhexanoyl-[acyl-carrier protein] <=> trans-Hex-2-enoyl-[acp] + H2O (R04954, EC 4.2.1.59). Catalysed by 3-hydroxyacyl-[acyl-carrier protein] dehydratase / trans-2-decenoyl-[acyl-carrier protein] isomerase: fabA; 3-hydroxyacyl-[acyl-carrier-protein] dehydratase: fabZ.
Step 8: trans-Hex-2-enoyl-[acp] <=> Hexanoyl-[acp]. Hexanoyl-[acp] + NAD+ <=> trans-Hex-2-enoyl-[acp] + NADH + H+ (R04955, EC 1.3.1.9). Catalysed by enoyl-[acyl-carrier protein] reductase I: fabI. Alternatively: Hexanoyl-[acp] + NADP+ <=> trans-Hex-2-enoyl-[acp] + NADPH + H+ (R04956, EC 1.3.1.10). Catalysed by enoyl-[acyl-carrier protein] reductase I: fabI.
Step 9: Hexanoyl-[acp] + Malonyl-[acyl-carrier protein] <=> 3-Oxooctanoyl-[acp]. Hexanoyl-[acp] + Malonyl-[acyl-carrier protein] <=> 3-Oxooctanoyl-[acp] + CO2 + Acyl-carrier protein (R04957, EC 2.3.1.41). Catalysed by 3-oxoacyl-[acyl-carrier-protein] synthase I: fabB.
Step 10: 3-Oxooctanoyl-[acp] <=> (3R)-3-Hydroxyoctanoyl-[acyl-carrier protein]. (3R)-3-Hydroxyoctanoyl-[acyl-carrier protein] + NADP+ <=> 3-Oxooctanoyl-[acp] + NADPH + H+ (R04536, EC 1.1.1.100). Catalysed by 3-oxoacyl-[acyl-carrier protein] reductase: fabG.
Step 11: (3R)-3-Hydroxyoctanoyl-[acyl-carrier protein] <=> trans-Oct-2-enoyl-[acp]. (3R)-3-Hydroxyoctanoyl-[acyl-carrier protein] <=> trans-Oct-2-enoyl-[acp] + H2O (R04537, EC 4.2.1.59). Catalysed by 3-hydroxyacyl-[acyl-carrier protein] dehydratase / trans-2-decenoyl-[acyl-carrier protein] isomerase: fabA; 3-hydroxyacyl-[acyl-carrier-protein] dehydratase: fabZ.
Step 12: trans-Oct-2-enoyl-[acp] <=> Octanoyl-[acp]. Octanoyl-[acp] + NAD+ <=> trans-Oct-2-enoyl-[acp] + NADH + H+ (R04958, EC 1.3.1.9). Catalysed by enoyl-[acyl-carrier protein] reductase I: fabI. Alternatively: Octanoyl-[acp] + NADP+ <=> trans-Oct-2-enoyl-[acp] + NADPH + H+ (R04959, EC 1.3.1.10). Catalysed by enoyl-[acyl-carrier protein] reductase I: fabI.
Step 13: Octanoyl-[acp] + Malonyl-[acyl-carrier protein] <=> 3-Oxodecanoyl-[acp]. Octanoyl-[acp] + Malonyl-[acyl-carrier protein] <=> 3-Oxodecanoyl-[acp] + CO2 + Acyl-carrier protein (R04960, EC 2.3.1.41). Catalysed by 3-oxoacyl-[acyl-carrier-protein] synthase I: fabB.
Step 14: 3-Oxodecanoyl-[acp] <=> (3R)-3-Hydroxydecanoyl-[acyl-carrier protein]. (3R)-3-Hydroxydecanoyl-[acyl-carrier protein] + NADP+ <=> 3-Oxodecanoyl-[acp] + NADPH (R04534, EC 1.1.1.100). Catalysed by 3-oxoacyl-[acyl-carrier protein] reductase: fabG.
Step 15: (3R)-3-Hydroxydecanoyl-[acyl-carrier protein] <=> trans-Dec-2-enoyl-[acp]. (3R)-3-Hydroxydecanoyl-[acyl-carrier protein] <=> trans-Dec-2-enoyl-[acp] + H2O (R04535, EC 4.2.1.59). Catalysed by 3-hydroxyacyl-[acyl-carrier protein] dehydratase / trans-2-decenoyl-[acyl-carrier protein] isomerase: fabA; 3-hydroxyacyl-[acyl-carrier-protein] dehydratase: fabZ.
Step 16: trans-Dec-2-enoyl-[acp] <=> Decanoyl-[acp]. Decanoyl-[acp] + NAD+ <=> trans-Dec-2-enoyl-[acp] + NADH + H+ (R04961, EC 1.3.1.9). Catalysed by enoyl-[acyl-carrier protein] reductase I: fabI. Alternatively: Decanoyl-[acp] + NADP+ <=> trans-Dec-2-enoyl-[acp] + NADPH + H+ (R04962, EC 1.3.1.10). Catalysed by enoyl-[acyl-carrier protein] reductase I: fabI.
Step 17: Decanoyl-[acp] + Malonyl-[acyl-carrier protein] <=> 3-Oxododecanoyl-[acp]. Decanoyl-[acp] + Malonyl-[acyl-carrier protein] <=> 3-Oxododecanoyl-[acp] + CO2 + Acyl-carrier protein (R04963, EC 2.3.1.41). Catalysed by 3-oxoacyl-[acyl-carrier-protein] synthase I: fabB.
Step 18: 3-Oxododecanoyl-[acp] <=> (3R)-3-Hydroxydodecanoyl-[acyl-carrier protein]. (3R)-3-Hydroxydodecanoyl-[acyl-carrier protein] + NADP+ <=> 3-Oxododecanoyl-[acp] + NADPH + H+ (R04964, EC 1.1.1.100). Catalysed by 3-oxoacyl-[acyl-carrier protein] reductase: fabG.
Step 19: (3R)-3-Hydroxydodecanoyl-[acyl-carrier protein] <=> trans-Dodec-2-enoyl-[acp]. (3R)-3-Hydroxydodecanoyl-[acyl-carrier protein] <=> trans-Dodec-2-enoyl-[acp] + H2O (R04965, EC 4.2.1.59). Catalysed by 3-hydroxyacyl-[acyl-carrier protein] dehydratase / trans-2-decenoyl-[acyl-carrier protein] isomerase: fabA; 3-hydroxyacyl-[acyl-carrier-protein] dehydratase: fabZ.
Step 20: trans-Dodec-2-enoyl-[acp] <=> Dodecanoyl-[acyl-carrier protein]. Dodecanoyl-[acyl-carrier protein] + NAD+ <=> trans-Dodec-2-enoyl-[acp] + NADH + H+ (R04724, EC 1.3.1.9). Catalysed by enoyl-[acyl-carrier protein] reductase I: fabI. Alternatively: Dodecanoyl-[acyl-carrier protein] + NADP+ <=> trans-Dodec-2-enoyl-[acp] + NADPH + H+ (R04725, EC 1.3.1.10). Catalysed by enoyl-[acyl-carrier protein] reductase I: fabI.
Step 21: Dodecanoyl-[acyl-carrier protein] + Malonyl-[acyl-carrier protein] <=> 3-Oxotetradecanoyl-[acp]. Dodecanoyl-[acyl-carrier protein] + Malonyl-[acyl-carrier protein] <=> 3-Oxotetradecanoyl-[acp] + CO2 + Acyl-carrier protein (R04726, EC 2.3.1.41). Catalysed by 3-oxoacyl-[acyl-carrier-protein] synthase I: fabB.
Step 22: 3-Oxotetradecanoyl-[acp] <=> (3R)-3-Hydroxytetradecanoyl-[acyl-carrier protein]. (3R)-3-Hydroxytetradecanoyl-[acyl-carrier protein] + NADP+ <=> 3-Oxotetradecanoyl-[acp] + NADPH + H+ (R04566, EC 1.1.1.100). Catalysed by 3-oxoacyl-[acyl-carrier protein] reductase: fabG.
Step 23: (3R)-3-Hydroxytetradecanoyl-[acyl-carrier protein] <=> trans-Tetradec-2-enoyl-[acp]. (3R)-3-Hydroxytetradecanoyl-[acyl-carrier protein] <=> trans-Tetradec-2-enoyl-[acp] + H2O (R04568, EC 4.2.1.59). Catalysed by 3-hydroxyacyl-[acyl-carrier protein] dehydratase / trans-2-decenoyl-[acyl-carrier protein] isomerase: fabA; 3-hydroxyacyl-[acyl-carrier-protein] dehydratase: fabZ.
Step 24: trans-Tetradec-2-enoyl-[acp] <=> Tetradecanoyl-[acp]. Tetradecanoyl-[acp] + NAD+ <=> trans-Tetradec-2-enoyl-[acp] + NADH + H+ (R04966, EC 1.3.1.9). Catalysed by enoyl-[acyl-carrier protein] reductase I: fabI. Alternatively: Tetradecanoyl-[acp] + NADP+ <=> trans-Tetradec-2-enoyl-[acp] + NADPH + H+ (R04967, EC 1.3.1.10). Catalysed by enoyl-[acyl-carrier protein] reductase I: fabI.
Step 25: Tetradecanoyl-[acp] + Malonyl-[acyl-carrier protein] <=> 3-Oxohexadecanoyl-[acp]. Tetradecanoyl-[acp] + Malonyl-[acyl-carrier protein] <=> 3-Oxohexadecanoyl-[acp] + CO2 + Acyl-carrier protein (R04968, EC 2.3.1.41). Catalysed by 3-oxoacyl-[acyl-carrier-protein] synthase I: fabB.
Step 26: 3-Oxohexadecanoyl-[acp] <=> (3R)-3-Hydroxypalmitoyl-[acyl-carrier protein]. (3R)-3-Hydroxypalmitoyl-[acyl-carrier protein] + NADP+ <=> 3-Oxohexadecanoyl-[acp] + NADPH + H+ (R04543, EC 1.1.1.100). Catalysed by 3-oxoacyl-[acyl-carrier protein] reductase: fabG.
Step 27: (3R)-3-Hydroxypalmitoyl-[acyl-carrier protein] <=> trans-Hexadec-2-enoyl-[acp]. (3R)-3-Hydroxypalmitoyl-[acyl-carrier protein] <=> trans-Hexadec-2-enoyl-[acp] + H2O (R04544, EC 4.2.1.59). Catalysed by 3-hydroxyacyl-[acyl-carrier protein] dehydratase / trans-2-decenoyl-[acyl-carrier protein] isomerase: fabA; 3-hydroxyacyl-[acyl-carrier-protein] dehydratase: fabZ.
Step 28: trans-Hexadec-2-enoyl-[acp] <=> Hexadecanoyl-[acp]. Hexadecanoyl-[acp] + NAD+ <=> trans-Hexadec-2-enoyl-[acp] + NADH + H+ (R04969, EC 1.3.1.9). Catalysed by enoyl-[acyl-carrier protein] reductase I: fabI. Alternatively: Hexadecanoyl-[acp] + NADP+ <=> trans-Hexadec-2-enoyl-[acp] + NADPH + H+ (R04970, EC 1.3.1.10). Catalysed by enoyl-[acyl-carrier protein] reductase I: fabI.

Glycolysis (Embden-Meyerhof pathway), glucose => pyruvate (module M00001, complete in this genome)
Step 1: alpha-D-Glucose <=> alpha-D-Glucose 6-phosphate. ATP + alpha-D-Glucose <=> ADP + alpha-D-Glucose 6-phosphate (R01786, EC 2.7.1.2). Catalysed by glucokinase: glk (MHIR_DE00085).
Step 2: alpha-D-Glucose 6-phosphate <=> D-Fructose 6-phosphate (R13199, EC 5.3.1.9). Catalysed by glucose-6-phosphate isomerase: pgi (MHIR_DE00549).
Step 3: D-Fructose 6-phosphate <=> D-Fructose 1,6-bisphosphate. ATP + D-Fructose 6-phosphate <=> ADP + D-Fructose 1,6-bisphosphate (R00756, EC 2.7.1.11). Catalysed by 6-phosphofructokinase 1: pfkA (MHIR_DE00287).
Step 4: D-Fructose 1,6-bisphosphate <=> Glycerone phosphate + D-Glyceraldehyde 3-phosphate (R01068, EC 4.1.2.13). Catalysed by fructose-bisphosphate aldolase, class II: fbaA (MHIR_DE00543).
Step 5: Glycerone phosphate <=> D-Glyceraldehyde 3-phosphate. D-Glyceraldehyde 3-phosphate <=> Glycerone phosphate (R01015, EC 5.3.1.1). Catalysed by triosephosphate isomerase (TIM): tpiA (MHIR_DE00310).
Step 6: D-Glyceraldehyde 3-phosphate <=> 3-Phospho-D-glyceroyl phosphate. D-Glyceraldehyde 3-phosphate + Orthophosphate + NAD+ <=> 3-Phospho-D-glyceroyl phosphate + NADH + H+ (R01061, EC 1.2.1.12). Catalysed by glyceraldehyde 3-phosphate dehydrogenase (phosphorylating): gapA_1 (MHIR_DE00407).
Step 7: 3-Phospho-D-glyceroyl phosphate <=> 3-Phospho-D-glycerate. ATP + 3-Phospho-D-glycerate <=> ADP + 3-Phospho-D-glyceroyl phosphate (R01512, EC 2.7.2.3). Catalysed by phosphoglycerate kinase: pgk (MHIR_DE00544).
Step 8: 3-Phospho-D-glycerate <=> 2-Phospho-D-glycerate. 2-Phospho-D-glycerate <=> 3-Phospho-D-glycerate (R01518, EC 5.4.2.11). Catalysed by 2,3-bisphosphoglycerate-dependent phosphoglycerate mutase: gpmA (MHIR_DE00560).
Step 9: 2-Phospho-D-glycerate <=> Phosphoenolpyruvate. 2-Phospho-D-glycerate <=> Phosphoenolpyruvate + H2O (R00658, EC 4.2.1.11). Catalysed by enolase 1/2/3: eno (MHIR_DE00154).
Step 10: Phosphoenolpyruvate <=> Pyruvate. ATP + Pyruvate <=> ADP + Phosphoenolpyruvate (R00200, EC 2.7.1.40). Catalysed by pyruvate kinase: pykA (MHIR_DE00337).

Tryptophan biosynthesis, chorismate => tryptophan (module M00023, complete in this genome)
Step 1: Chorismate <=> Anthranilate. Chorismate + Ammonia <=> Anthranilate + Pyruvate + H2O (R00985, EC 4.1.3.27). Catalysed by anthranilate synthase component I: trpE (MHIR_DE00325); anthranilate synthase component II: trpG (MHIR_DE00324). Alternatively: Chorismate + L-Glutamine <=> Anthranilate + Pyruvate + L-Glutamate (R00986, EC 4.1.3.27). Catalysed by anthranilate synthase component I: trpE; anthranilate synthase component II: trpG.
Step 2: Anthranilate <=> N-(5-Phospho-D-ribosyl)anthranilate. N-(5-Phospho-D-ribosyl)anthranilate + Diphosphate <=> Anthranilate + 5-Phospho-alpha-D-ribose 1-diphosphate (R01073, EC 2.4.2.18). Catalysed by anthranilate phosphoribosyltransferase: trpGD (MHIR_DE00323).
Step 3: N-(5-Phospho-D-ribosyl)anthranilate <=> 1-(2-Carboxyphenylamino)-1-deoxy-D-ribulose 5-phosphate (R03509, EC 5.3.1.24). Catalysed by indole-3-glycerol phosphate synthase / phosphoribosylanthranilate isomerase: trpC (MHIR_DE00322).
Step 4: 1-(2-Carboxyphenylamino)-1-deoxy-D-ribulose 5-phosphate <=> Indoleglycerol phosphate. 1-(2-Carboxyphenylamino)-1-deoxy-D-ribulose 5-phosphate <=> Indoleglycerol phosphate + CO2 + H2O (R03508, EC 4.1.1.48). Catalysed by indole-3-glycerol phosphate synthase / phosphoribosylanthranilate isomerase: trpC.
Step 5: Indoleglycerol phosphate <=> L-Tryptophan. L-Serine + Indoleglycerol phosphate <=> L-Tryptophan + D-Glyceraldehyde 3-phosphate + H2O (R02722, EC 4.2.1.20). Catalysed by tryptophan synthase alpha chain: trpA (MHIR_DE00320); tryptophan synthase beta chain: trpB (MHIR_DE00321).

Pentose phosphate pathway, oxidative phase, glucose-6P => ribulose-5P (module M00006, complete in this genome)
Step 1: beta-D-Glucose 6-phosphate <=> D-Glucono-1,5-lactone 6-phosphate. beta-D-Glucose 6-phosphate + NADP+ <=> D-Glucono-1,5-lactone 6-phosphate + NADPH + H+ (R02736, EC 1.1.1.363, 1.1.1.49). Catalysed by glucose-6-phosphate 1-dehydrogenase: zwf (MHIR_DE00012). Alternatively: beta-D-Glucose 6-phosphate + NAD+ <=> D-Glucono-1,5-lactone 6-phosphate + NADH + H+ (R10907, EC 1.1.1.363). Catalysed by glucose-6-phosphate 1-dehydrogenase: zwf.
Step 2: D-Glucono-1,5-lactone 6-phosphate <=> 6-Phospho-D-gluconate. D-Glucono-1,5-lactone 6-phosphate + H2O <=> 6-Phospho-D-gluconate (R02035, EC 3.1.1.31). Catalysed by 6-phosphogluconolactonase: pgl (MHIR_DE00263).
Step 3: 6-Phospho-D-gluconate <=> D-Ribulose 5-phosphate. 6-Phospho-D-gluconate + NADP+ <=> D-Ribulose 5-phosphate + CO2 + NADPH + H+ (R01528, EC 1.1.1.44). Catalysed by 6-phosphogluconate dehydrogenase: gnd (MHIR_DE00640). Alternatively: 6-Phospho-D-gluconate + NAD+ <=> D-Ribulose 5-phosphate + CO2 + NADH + H+ (R10221, EC 1.1.1.343). Catalysed by 6-phosphogluconate dehydrogenase: gnd.

Fatty acid biosynthesis, initiation (module M00082, complete in this genome)
Step 1: Acetyl-CoA <=> Malonyl-CoA. ATP + Acetyl-CoA + HCO3- <=> ADP + Orthophosphate + Malonyl-CoA (R00742, EC 6.4.1.2). Catalysed by acetyl-CoA carboxylase, biotin carboxylase subunit: accC (MHIR_DE00316); acetyl-CoA carboxylase carboxyl transferase subunit alpha: accA (MHIR_DE00704); acetyl-CoA carboxylase carboxyl transferase subunit beta: accD (MHIR_DE00477); acetyl-CoA carboxylase biotin carboxyl carrier protein: accB_1 (MHIR_DE00187).
Step 2: Malonyl-CoA <=> Malonyl-[acyl-carrier protein]. Malonyl-CoA + Acyl-carrier protein <=> CoA + Malonyl-[acyl-carrier protein] (R01626, EC 2.3.1.39). Catalysed by [acyl-carrier-protein] S-malonyltransferase: fabD (MHIR_DE00218).
Step 3: From the substrate of step 1: Acetyl-CoA <=> Acetyl-[acyl-carrier protein]. Reaction R01624. No gene is listed for this step.
Step 4: Acetyl-[acyl-carrier protein] + Malonyl-[acyl-carrier protein] <=> Acetoacetyl-[acp]. Reaction R04355 (fabB), as in step 1 of module M00083.
  Alternative to steps 3-4: Acetyl-CoA + Malonyl-[acyl-carrier protein] <=> Acetoacetyl-[acp]. Acetyl-CoA + Malonyl-[acyl-carrier protein] <=> Acetoacetyl-[acp] + CoA + CO2 (R10707, EC 2.3.1.180). Catalysed by 3-oxoacyl-[acyl-carrier-protein] synthase III: fabH (MHIR_DE00217).

Lipoic acid biosynthesis, plants and bacteria, octanoyl-ACP => dihydrolipoyl-E2/H (module M00881, complete in this genome)
Step 1: Octanoyl-[acp] <=> [Lipoyl-carrier protein E2]-N6-octanoyl-L-lysine. Octanoyl-[acp] + Lipoyl-carrier protein E2 <=> [Lipoyl-carrier protein E2]-N6-octanoyl-L-lysine + Acyl-carrier protein (R12427, EC 2.3.1.181). Catalysed by lipoyl(octanoyl) transferase: lipB (MHIR_DE00515).
Step 2: [Lipoyl-carrier protein E2]-N6-octanoyl-L-lysine <=> Enzyme N6-(dihydrolipoyl)lysine. [Lipoyl-carrier protein E2]-N6-octanoyl-L-lysine + [Fe-S] cluster scaffold protein carrying a [4Fe-4S]2+ cluster + 2 S-Adenosyl-L-methionine + 2 Reduced [2Fe-2S] ferredoxin + 8 H+ <=> Enzyme N6-(dihydrolipoyl)lysine + [Fe-S] cluster scaffold protein + 2 Hydrogen sulfide + 4 Fe2+ + 2 L-Methionine + 2 5'-Deoxyadenosine + 2 Oxidized [2Fe-2S] ferredoxin (R12423, EC 2.8.1.8). Catalysed by lipoyl synthase: lipA (MHIR_DE00516).
Step 3: From the substrate of step 1: Octanoyl-[acp] <=> [Glycine cleavage system H]-N6-octanoyl-L-lysine. Octanoyl-[acp] + Glycine cleavage system H <=> [Glycine cleavage system H]-N6-octanoyl-L-lysine + Acyl-carrier protein (R12428, EC 2.3.1.181). Catalysed by lipoyl(octanoyl) transferase: lipB.
Step 4: [Glycine cleavage system H]-N6-octanoyl-L-lysine <=> Dihydrolipoylprotein. [Glycine cleavage system H]-N6-octanoyl-L-lysine + [Fe-S] cluster scaffold protein carrying a [4Fe-4S]2+ cluster + 2 S-Adenosyl-L-methionine + 2 Reduced [2Fe-2S] ferredoxin + 8 H+ <=> Dihydrolipoylprotein + [Fe-S] cluster scaffold protein + 2 Hydrogen sulfide + 4 Fe2+ + 2 L-Methionine + 2 5'-Deoxyadenosine + 2 Oxidized [2Fe-2S] ferredoxin (R12424, EC 2.8.1.8). Catalysed by lipoyl synthase: lipA.

Phosphatidylethanolamine (PE) biosynthesis, PA => PS => PE (module M00093, complete in this genome)
Step 1: Phosphatidate <=> CDP-diacylglycerol. CTP + Phosphatidate <=> Diphosphate + CDP-diacylglycerol (R01799, EC 2.7.7.41). Catalysed by phosphatidate cytidylyltransferase: cdsA (MHIR_DE00696).
Step 2: CDP-diacylglycerol <=> Phosphatidylserine. CDP-diacylglycerol + L-Serine <=> CMP + Phosphatidylserine (R01800, EC 2.7.8.8). Catalysed by CDP-diacylglycerol---serine O-phosphatidyltransferase: pssA (MHIR_DE00041).
Step 3: Phosphatidylserine <=> Phosphatidylethanolamine. Phosphatidylserine <=> Phosphatidylethanolamine + CO2 (R02055, EC 4.1.1.65). Catalysed by phosphatidylserine decarboxylase: psd (MHIR_DE00457).

Phosphate acetyltransferase-acetate kinase pathway, acetyl-CoA => acetate (module M00579, complete in this genome)
Step 1: Acetyl-CoA <=> Acetyl phosphate. Acetyl-CoA + Orthophosphate <=> CoA + Acetyl phosphate (R00230, EC 2.3.1.8). Catalysed by phosphate acetyltransferase: pta (MHIR_DE00511).
Step 2: Acetyl phosphate <=> Acetate. ATP + Acetate <=> ADP + Acetyl phosphate (R00315, EC 2.7.2.1). Catalysed by acetate kinase: ackA (MHIR_DE00510).

Pentose phosphate pathway (Pentose phosphate cycle) (module M00004, partly present)
Step 1: beta-D-Glucose 6-phosphate <=> D-Glucono-1,5-lactone 6-phosphate. Reaction R02736 (zwf), as in step 1 of module M00006. Alternatively: Reaction R10907 (zwf), as in step 1 of module M00006.
Step 2: D-Glucono-1,5-lactone 6-phosphate <=> 6-Phospho-D-gluconate. Reaction R02035 (pgl), as in step 2 of module M00006.
Step 3: 6-Phospho-D-gluconate <=> D-Ribulose 5-phosphate. Reaction R01528 (gnd), as in step 3 of module M00006. Alternatively: Reaction R10221 (gnd), as in step 3 of module M00006.
Step 4: D-Ribulose 5-phosphate <=> D-Xylulose 5-phosphate (R01529, EC 5.1.3.1). Catalysed by ribulose-phosphate 3-epimerase: rpe (MHIR_DE00633).
Step 5: From the product of step 3: D-Ribulose 5-phosphate <=> D-Ribose 5-phosphate. Reaction R01056. No gene is listed for this step.
Step 6: D-Ribose 5-phosphate + D-Xylulose 5-phosphate <=> Sedoheptulose 7-phosphate + D-Glyceraldehyde 3-phosphate. Sedoheptulose 7-phosphate + D-Glyceraldehyde 3-phosphate <=> D-Ribose 5-phosphate + D-Xylulose 5-phosphate (R01641, EC 2.2.1.1). Catalysed by transketolase: tktA (MHIR_DE00201).
Step 7: Sedoheptulose 7-phosphate + D-Glyceraldehyde 3-phosphate <=> D-Erythrose 4-phosphate + D-Fructose 6-phosphate. Reaction R08575. No gene is listed for this step.
Step 8: D-Erythrose 4-phosphate + D-Xylulose 5-phosphate <=> D-Fructose 6-phosphate + D-Glyceraldehyde 3-phosphate. D-Fructose 6-phosphate + D-Glyceraldehyde 3-phosphate <=> D-Erythrose 4-phosphate + D-Xylulose 5-phosphate (R01067, EC 2.2.1.1). Catalysed by transketolase: tktA.
Step 9: D-Fructose 6-phosphate <=> alpha-D-Glucose 6-phosphate. Reaction R13199 (pgi), as in step 2 of module M00001.
Step 10: alpha-D-Glucose 6-phosphate <=> beta-D-Glucose 6-phosphate (R02739, EC 5.3.1.9). Catalysed by glucose-6-phosphate isomerase: pgi.

KDO2-lipid A biosynthesis, Raetz pathway, LpxL-LpxM type (module M00060, partly present)
Step 1: UDP-N-acetyl-alpha-D-glucosamine <=> UDP-3-O-(3-hydroxytetradecanoyl)-N-acetylglucosamine. (3R)-3-Hydroxytetradecanoyl-[acyl-carrier protein] + UDP-N-acetyl-alpha-D-glucosamine <=> Acyl-carrier protein + UDP-3-O-(3-hydroxytetradecanoyl)-N-acetylglucosamine (R04567, EC 2.3.1.129). Catalysed by UDP-N-acetylglucosamine acyltransferase: lpxA (MHIR_DE00701).
Step 2: UDP-3-O-(3-hydroxytetradecanoyl)-N-acetylglucosamine <=> UDP-3-O-(3-hydroxytetradecanoyl)-D-glucosamine. UDP-3-O-(3-hydroxytetradecanoyl)-N-acetylglucosamine + H2O <=> UDP-3-O-(3-hydroxytetradecanoyl)-D-glucosamine + Acetate (R04587, EC 3.5.1.108). Catalysed by UDP-3-O-[3-hydroxymyristoyl] N-acetylglucosamine deacetylase: lpxC (MHIR_DE00124).
Step 3: UDP-3-O-(3-hydroxytetradecanoyl)-D-glucosamine <=> UDP-2,3-bis(3-hydroxytetradecanoyl)glucosamine. UDP-3-O-(3-hydroxytetradecanoyl)-D-glucosamine + (3R)-3-Hydroxytetradecanoyl-[acyl-carrier protein] <=> UDP-2,3-bis(3-hydroxytetradecanoyl)glucosamine + Acyl-carrier protein (R04550, EC 2.3.1.191). Catalysed by UDP-3-O-[3-hydroxymyristoyl] glucosamine N-acyltransferase: lpxD (MHIR_DE00699).
Step 4: UDP-2,3-bis(3-hydroxytetradecanoyl)glucosamine <=> Lipid X. UDP-2,3-bis(3-hydroxytetradecanoyl)glucosamine + H2O <=> UMP + Lipid X (R04549, EC 3.6.1.54). Catalysed by UDP-2,3-diacylglucosamine hydrolase: lpxH (MHIR_DE00620).
Step 5: UDP-2,3-bis(3-hydroxytetradecanoyl)glucosamine + Lipid X <=> Lipid A disaccharide. UDP-2,3-bis(3-hydroxytetradecanoyl)glucosamine + Lipid X <=> UDP + Lipid A disaccharide (R04606, EC 2.4.1.182). Catalysed by lipid-A-disaccharide synthase: lpxB (MHIR_DE00702).
Step 6: Lipid A disaccharide <=> 2,3,2'3'-Tetrakis(3-hydroxytetradecanoyl)-D-glucosaminyl-1,6-beta-D-glucosamine 1,4'-bisphosphate. ATP + Lipid A disaccharide <=> ADP + 2,3,2'3'-Tetrakis(3-hydroxytetradecanoyl)-D-glucosaminyl-1,6-beta-D-glucosamine 1,4'-bisphosphate (R04657, EC 2.7.1.130). Catalysed by tetraacyldisaccharide 4'-kinase: lpxK (MHIR_DE00314).
Step 7: 2,3,2'3'-Tetrakis(3-hydroxytetradecanoyl)-D-glucosaminyl-1,6-beta-D-glucosamine 1,4'-bisphosphate <=> 3-Deoxy-D-manno-octulosonyl-lipid IV(A). 2,3,2'3'-Tetrakis(3-hydroxytetradecanoyl)-D-glucosaminyl-1,6-beta-D-glucosamine 1,4'-bisphosphate + CMP-3-deoxy-D-manno-octulosonate <=> 3-Deoxy-D-manno-octulosonyl-lipid IV(A) + CMP (R04658, EC 2.4.99.12). Catalysed by 3-deoxy-D-manno-octulosonic-acid transferase: waaA (MHIR_DE00601).
Step 8: 3-Deoxy-D-manno-octulosonyl-lipid IV(A) <=> KDO2-lipid IVA. 3-Deoxy-D-manno-octulosonyl-lipid IV(A) + CMP-3-deoxy-D-manno-octulosonate <=> KDO2-lipid IVA + CMP (R05074, EC 2.4.99.13). Catalysed by 3-deoxy-D-manno-octulosonic-acid transferase: waaA.
Step 9: KDO2-lipid IVA <=> Lauroyl-KDO2-lipid IV(A). Dodecanoyl-[acyl-carrier protein] + KDO2-lipid IVA <=> Lauroyl-KDO2-lipid IV(A) + Acyl-carrier protein (R05146, EC 2.3.1.241). Catalysed by Kdo2-lipid IVA lauroyltransferase/acyltransferase: htrB (MHIR_DE00602).
Step 10: Lauroyl-KDO2-lipid IV(A) <=> KDO2-lipid A. Reaction R05075. No gene is listed for this step.

Pimeloyl-ACP biosynthesis, BioC-BioH pathway, malonyl-ACP => pimeloyl-ACP (module M00572, partly present)
Step 1: Malonyl-[acyl-carrier protein] <=> Malonyl-[acp] methyl ester. Reaction R09543. No gene is listed for this step.
Step 2: Malonyl-[acp] methyl ester <=> 3-Ketoglutaryl-[acp] methyl ester. Malonyl-[acp] methyl ester + Malonyl-[acyl-carrier protein] <=> 3-Ketoglutaryl-[acp] methyl ester + CO2 + Acyl-carrier protein (R10115, EC 2.3.1.41). Catalysed by 3-oxoacyl-[acyl-carrier-protein] synthase I: fabB.
Step 3: 3-Ketoglutaryl-[acp] methyl ester <=> 3-Hydroxyglutaryl-[acp] methyl ester. 3-Ketoglutaryl-[acp] methyl ester + NADPH + H+ <=> 3-Hydroxyglutaryl-[acp] methyl ester + NADP+ (R10116, EC 1.1.1.100). Catalysed by 3-oxoacyl-[acyl-carrier protein] reductase: fabG.
Step 4: 3-Hydroxyglutaryl-[acp] methyl ester <=> Enoylglutaryl-[acp] methyl ester. 3-Hydroxyglutaryl-[acp] methyl ester <=> Enoylglutaryl-[acp] methyl ester + H2O (R10117, EC 4.2.1.59). Catalysed by 3-hydroxyacyl-[acyl-carrier-protein] dehydratase: fabZ.
Step 5: Enoylglutaryl-[acp] methyl ester <=> Glutaryl-[acp] methyl ester. Enoylglutaryl-[acp] methyl ester + NADPH + H+ <=> Glutaryl-[acp] methyl ester + NADP+ (R10118, EC 1.3.1.10). Catalysed by enoyl-[acyl-carrier protein] reductase I: fabI.
Step 6: Glutaryl-[acp] methyl ester <=> 3-Ketopimeloyl-[acp] methyl ester. Glutaryl-[acp] methyl ester + Malonyl-[acyl-carrier protein] <=> 3-Ketopimeloyl-[acp] methyl ester + CO2 + Acyl-carrier protein (R10119, EC 2.3.1.41). Catalysed by 3-oxoacyl-[acyl-carrier-protein] synthase I: fabB.
Step 7: 3-Ketopimeloyl-[acp] methyl ester <=> 3-Hydroxypimeloyl-[acp] methyl ester. 3-Ketopimeloyl-[acp] methyl ester + NADPH + H+ <=> 3-Hydroxypimeloyl-[acp] methyl ester + NADP+ (R10120, EC 1.1.1.100). Catalysed by 3-oxoacyl-[acyl-carrier protein] reductase: fabG.
Step 8: 3-Hydroxypimeloyl-[acp] methyl ester <=> Enoylpimeloyl-[acp] methyl ester. 3-Hydroxypimeloyl-[acp] methyl ester <=> Enoylpimeloyl-[acp] methyl ester + H2O (R10121, EC 4.2.1.59). Catalysed by 3-hydroxyacyl-[acyl-carrier-protein] dehydratase: fabZ.
Step 9: Enoylpimeloyl-[acp] methyl ester <=> Pimeloyl-[acyl-carrier protein] methyl ester. Enoylpimeloyl-[acp] methyl ester + NADPH + H+ <=> Pimeloyl-[acyl-carrier protein] methyl ester + NADP+ (R10122, EC 1.3.1.10). Catalysed by enoyl-[acyl-carrier protein] reductase I: fabI.
Step 10: Pimeloyl-[acyl-carrier protein] methyl ester <=> Pimeloyl-[acyl-carrier protein]. Reaction R09725. No gene is listed for this step.

Deoxyribonucleotide biosynthesis, ADP/GDP/CDP/UDP => dATP/dGTP/dCTP/dUTP (module M00053, partly present)
Step 1: ADP <=> dADP. dADP + Thioredoxin disulfide + H2O <=> Thioredoxin + ADP (R02017, EC 1.17.4.1). Catalysed by ribonucleoside-diphosphate reductase alpha chain: nrdA (MHIR_DE00418); ribonucleoside-diphosphate reductase beta chain: nrdB (MHIR_DE00419).
Step 2: dADP <=> dATP. Reaction R01137. No gene is listed for this step.
Step 3: New starting compound: GDP <=> dGDP. dGDP + Thioredoxin disulfide + H2O <=> GDP + Thioredoxin (R02019, EC 1.17.4.1). Catalysed by ribonucleoside-diphosphate reductase alpha chain: nrdA; ribonucleoside-diphosphate reductase beta chain: nrdB.
Step 4: dGDP <=> dGTP. Reaction R01857. No gene is listed for this step.
Step 5: New starting compound: CDP <=> dCDP. dCDP + Thioredoxin disulfide + H2O <=> Thioredoxin + CDP (R02024, EC 1.17.4.1). Catalysed by ribonucleoside-diphosphate reductase alpha chain: nrdA; ribonucleoside-diphosphate reductase beta chain: nrdB.
Step 6: dCDP <=> dCTP. Reaction R02326. No gene is listed for this step.
Step 7: New starting compound: UDP <=> dUDP. dUDP + Thioredoxin disulfide + H2O <=> Thioredoxin + UDP (R02018, EC 1.17.4.1). Catalysed by ribonucleoside-diphosphate reductase alpha chain: nrdA; ribonucleoside-diphosphate reductase beta chain: nrdB.
Step 8: dUDP <=> dUTP. Reaction R02331. No gene is listed for this step.

Pyrimidine deoxyribonucleotide biosynthesis, UDP => dTTP (module M00938, partly present)
Step 1: UDP <=> dUDP. Reaction R02018 (nrdA, nrdB), as in step 7 of module M00053.
Step 2: dUDP <=> dUTP. Reaction R02331. No gene is listed for this step.
Step 3: dUTP <=> dUMP. dUTP + H2O <=> dUMP + Diphosphate (R02100, EC 3.6.1.23). Catalysed by dUTP diphosphatase: dut (MHIR_DE00627).
Step 4: dUMP <=> dTMP. dUMP + 5,10-Methylenetetrahydrofolate <=> Dihydrofolate + dTMP (R02101, EC 2.1.1.45). Catalysed by thymidylate synthase: thyA (MHIR_DE00431).
Step 5: dTMP <=> dTDP. ATP + dTMP <=> ADP + dTDP (R02094, EC 2.7.4.9). Catalysed by dTMP kinase: tmk (MHIR_DE00455).
Step 6: dTDP <=> dTTP. Reaction R02093. No gene is listed for this step.

Pyrimidine ribonucleotide biosynthesis, UMP => UDP/UTP,CDP/CTP (module M00052, partly present)
Step 1: UMP <=> UDP. ATP + UMP <=> ADP + UDP (R00158, EC 2.7.4.22). Catalysed by uridylate kinase: pyrH (MHIR_DE00694).
Step 2: UDP <=> UTP. Reaction R00156. No gene is listed for this step.
Step 3: UTP <=> CTP. ATP + UTP + Ammonia <=> ADP + Orthophosphate + CTP (R00571, EC 6.3.4.2). Catalysed by CTP synthase: pyrG (MHIR_DE00153). Alternatively: ATP + UTP + L-Glutamine + H2O <=> ADP + Orthophosphate + CTP + L-Glutamate (R00573, EC 6.3.4.2). Catalysed by CTP synthase: pyrG.
Step 4: CTP <=> CDP. Reaction R00570. No gene is listed for this step.

CMP-KDO biosynthesis, ribulose-5P => CMP-KDO (module M00063, partly present)
Step 1: D-Ribulose 5-phosphate <=> D-Arabinose 5-phosphate. D-Arabinose 5-phosphate <=> D-Ribulose 5-phosphate (R01530, EC 5.3.1.13). Catalysed by arabinose-5-phosphate isomerase: kdsD (MHIR_DE00018).
Step 2: D-Arabinose 5-phosphate <=> 3-Deoxy-D-manno-octulosonate 8-phosphate. 3-Deoxy-D-manno-octulosonate 8-phosphate + Orthophosphate <=> Phosphoenolpyruvate + D-Arabinose 5-phosphate + H2O (R03254, EC 2.5.1.55). Catalysed by 2-dehydro-3-deoxyphosphooctonate aldolase (KDO 8-P synthase): kdsA (MHIR_DE00420).
Step 3: 3-Deoxy-D-manno-octulosonate 8-phosphate <=> 3-Deoxy-D-manno-octulosonate. Reaction R03350. No gene is listed for this step.
